Arginine and proline metabolism in Enterococcus faecium 504
Subsystem of Enterococcus faecium 504 (maitevs/proyecto_redes), a genome-scale metabolic model of Enterococcus faecium 504. It holds 19 reactions and 25 genes.
The model file names no subsystems; reactions are grouped by the subsystem or pathway that their identifiers have in BiGG, VMH, KEGG or MetaCyc, so a group may be only a fragment of its pathway.

1. Agmantine deiminase
   Agmatinium(2+) + H2O -> N-Carbamoylputrescine + Ammonium  (cytosol)
   Genes: WP_002377582.1 or HMPREF1347_RS15020

2. Carbamoyl-Phosphate Synthase (Glutamine-Hydrolysing), EC 6.3.5.5
   2 ATP-energy + L-glutamine + H2O + Bicarbonate -> 2 ADP + Carbamoyl phosphate + L-glutamate + 2 H+ + phosphate  (cytosol)
   Genes: 1134805.3.1631_1.peg or 1134805.3.1632_4.peg

3. Ornithine carbamoyltransferase, EC 2.1.3.3
   Carbamoyl phosphate + L-Ornithine <-> L-citrulline + H+ + phosphate  (cytosol)
   Genes: 1134805.3.2621_21.peg

4. N-acetylornithine carbamoyltransferase
   N(2)-acetyl-L-ornithine + Carbamoyl phosphate -> phosphate + N-Acetyl-L-citrulline + H+  (cytosol)
   Genes: WP_002337707.1 or HMPREF1347_RS11545

5. Glutamate 5-kinase, EC 2.7.2.11
   ATP-energy + L-glutamate -> ADP + L-Glutamate 5-phosphate  (cytosol)
   Genes: 1134805.3.2352.peg

6. Glutamate-5-semialdehyde dehydrogenase, reversible
   L-Glutamate 5-phosphate + H+ + NADPH <-> L-Glutamate 5-semialdehyde + NADP+ + phosphate  (cytosol)
   Genes: 1134805.3.2353.peg

7. L-Glutamate 5-Semialdehyde Dehydratase (Spontaneous)
   L-Glutamate 5-semialdehyde -> 1-Pyrroline-5-carboxylate + H+ + H2O  (cytosol)

8. L-ProlineNADP+ 5-oxidoreductase
   NADP+ + L-proline <-> 1-Pyrroline-5-carboxylate + 2 H+ + NADPH  (cytosol)
   Genes: HMPREF1347_RS14665 or WP_002318848.1

9. L-Erythro-4-Hydroxyglutamate:2-Oxoglutarate Aminotransferase, EC 2.6.1.23
   2-Oxoglutarate + Erythro-4-hydroxy-L-glutamate(1-) -> 4-hydroxy-2-oxoglutarate(2-) + L-glutamate  (cytosol)
   Genes: WP_002325036.1 or HMPREF1347_RS14325 or HMPREF1347_RS05425 or HMPREF1347_RS13630

10. Aminobutyraldehyde Dehydrogenase, EC 1.2.1.-, 1.2.1.19, 1.2.1.3
   4-Aminobutanal + H2O + NAD+ -> 4-Aminobutanoate + 2 H+ + NADH  (cytosol)
   Genes: HMPREF1347_RS15485 or E6A31_RS02070 [WP_002286873.1]

11. L-Arginine:glycine amidinotransferase
   4-Aminobutanoate + L-arginine <-> 4-Guanidinobutanoate + L-Ornithine  (cytosol)
   Genes: HMPREF1347_RS09650

12. Ornithine Decarboxylase, EC 4.1.1.17
   H+ + L-Ornithine -> CO2 + Putrescine  (cytosol)
   Genes: HMPREF1347_RS15510 or lysA [WP_002286883.1]

13. Ornithine cyclodeaminase, EC 4.3.1.12
   L-Ornithine -> Ammonium + L-proline  (cytosol)
   Genes: 1134805.3.2256.peg

14. L-ProlineNAD+ 5-Oxidoreductase, EC 1.5.1.2, 1.5.99.8
   NAD+ + L-proline -> 1-Pyrroline-5-carboxylate + 2 H+ + NADH  (cytosol)
   Genes: HMPREF1347_RS14665 or WP_002318848.1

15. Argininosuccinate Lyase, EC 4.3.2.1
   N(omega)-(L-Arginino)succinate <-> L-arginine + Fumarate  (cytosol)
   Genes: 1134805.3.60_25.peg

16. Arginine deiminase
   L-arginine + H2O -> L-citrulline + Ammonium  (cytosol)
   Genes: (HMPREF1347_RS16055 or arcA [WP_002288439.1]) or (HMPREF1347_RS16055 or arcA [WP_002288439.1])

17. Methylthioadenosine nucleosidase, EC 3.2.2.16, 3.2.2.9
   5-Methylthioadenosine + H2O -> 5-Methylthio-D-ribose + Adenine  (cytosol)
   Genes: HMPREF1347_RS07005 and HMPREF1347_RS07005

18. Succinylarginine dihydrolase, EC 3.5.3.23
   2 H+ + 2 H2O + N2-Succinyl-L-arginine -> CO2 + 2 Ammonium + N2-Succinyl-L-ornithine  (cytosol)
   Genes: HMPREF1347_RS16055 or arcA [WP_002288439.1]

19. Gamma-glutamyl-gamma aminobutyric acid dehydrogenase, NAD
   Gamma-glutamyl-gamma-butyraldehyde + H2O + NAD+ <-> Gamma-glutamyl-gamma aminobutyric acid + 2 H+ + NADH  (cytosol)
   Genes: E6A31_RS02070 [WP_002286873.1] or HMPREF1347_RS15485